Propanoate metabolism in an organism or community that the file does not name
Subsystem of Bacteroides_34 (cgj-tang/MAMBO_MCMC_run), a genome-scale metabolic model of an organism or community that the file does not name. It holds 5 reactions and 9 genes.
The model file names no subsystems; reactions are grouped by the subsystem or pathway that their identifiers have in BiGG, VMH, KEGG or MetaCyc, so a group may be only a fragment of its pathway.

1. (S)-2-Methyl-3-oxopropanoyl-CoA carboxy-lyase, EC 4.1.1.41, 4.1.1.94, 7.2.4.3
   H+ + D-methylmalonyl-CoA → CO2 + Propionyl-CoA  (cytosol_0)
   Genes: ((kb|g.2291.peg.905) or (kb|g.2291.peg.822)) or (kb|g.2291.peg.859)

2. acetyl-CoA:phosphate acetyltransferase, EC 2.3.1.-, 2.3.1.222, 2.3.1.8
   Phosphate + H+ + Propionyl-CoA ⇌ CoA + Propionyl phosphate  (cytosol_0)
   Genes: kb|g.2291.peg.3392

3. ATP:acetate phosphotransferase, EC 2.7.2.1, 2.7.2.15
   ATP + H+ + Propionate ⇌ ADP + Propionyl phosphate  (cytosol_0)
   Genes: kb|g.2291.peg.3237

4. Acetyl-CoA:formate C-acetyltransferase, EC 2.3.1.-, 2.3.1.54
   CoA + 2-Oxobutyrate ⇌ Formate + Propionyl-CoA  (cytosol_0)
   Genes: (kb|g.2291.peg.2914) or (kb|g.2291.peg.4219)

5. Propane-1,2-diol:NAD+ oxidoreductase, EC 1.1.1.77
   NAD + 1,2-Propanediol ⇌ NADH + H+ + L-Lactaldehyde  (cytosol_0)
   Genes: (kb|g.2291.peg.3512) or (kb|g.2291.peg.2566)